One subsystem of Genome-scale metabolic model of Lipomyces starkeyi (LabFisUFV/lista-GEM), a genome-scale metabolic model of an organism or community that the file does not name: 33 reactions and 33 genes.

- 4-(phosphonooxy)-L-threonine + H2O -> 4-hydroxy-L-threonine + phosphate in the cytoplasm. 4-hydroxy-L-threonine synthase (EC 4.2.3.1), encoded by ODQ70948.1. Included by getModelFromHomology
- ATP + L-aspartate -> 4-phospho-L-aspartate + ADP in the cytoplasm. aspartate kinase (EC 2.7.2.4), encoded by ODQ76338.1. Included by getModelFromHomology
- 4-phospho-L-aspartate + H+ + NADPH -> L-aspartate 4-semialdehyde + NADP(+) + phosphate in the cytoplasm. aspartate-semialdehyde dehydrogenase (EC 1.2.1.11), encoded by ODQ72485.1. Included by getModelFromHomology
- H+ + L-aspartate 4-semialdehyde + NADH -> L-homoserine + NAD in the cytoplasm. homoserine dehydrogenase (NADH) (EC 1.1.1.3), encoded by ODQ73084.1. Included by getModelFromHomology
- ATP + L-homoserine -> ADP + H+ + O-phospho-L-homoserine in the cytoplasm. homoserine kinase (EC 2.7.1.39), encoded by ODQ72588.1. Included by getModelFromHomology
- H2O + O-phospho-L-homoserine -> L-threonine + phosphate in the cytoplasm. threonine synthase (EC 4.2.3.1), encoded by ODQ70948.1. Included by getModelFromHomology
- L-threonine -> 2-oxobutanoate + ammonium in the cytoplasm. L-threonine deaminase (EC 4.3.1.17, 4.3.1.19), encoded by ODQ69765.1 or ODQ72615.1. Included by getModelFromHomology
- L-threonine -> acetaldehyde + L-glycine in the cytoplasm. threonine aldolase (EC 4.1.2.48), encoded by ODQ76686.1 or ODQ76686.1. Included by getModelFromHomology
- L-serine + THF <-> 5,10-methylenetetrahydrofolate + H2O + L-glycine in the cytoplasm. glycine hydroxymethyltransferase (EC 2.1.2.1), encoded by ODQ74139.1. Included by getModelFromHomology
- glyoxylate + L-serine <-> hydroxypyruvate + L-glycine in the cytoplasm. L-Serine:glyoxylate aminotransferase (EC 2.6.1.45), encoded by ODQ70843.1. Included by getModelFromHomology
- L-serine + pyruvate <-> hydroxypyruvate + L-alanine in the cytoplasm. L-Serine:pyruvate aminotransferase (EC 2.6.1.51), encoded by ODQ70843.1. Included by getModelFromHomology
- glyoxylate + L-alanine -> L-glycine + pyruvate in the cytoplasm. alanine glyoxylate aminotransferase (EC 2.6.1.44), encoded by ODQ70843.1. Included by getModelFromHomology
- H+ + L-aspartate 4-semialdehyde + NADPH -> L-homoserine + NADP(+) in the cytoplasm. homoserine dehydrogenase (NADP) (EC 1.1.1.3), encoded by ODQ73084.1. Included by getModelFromHomology
- L-allothreonine + NADP(+) <-> H+ + L-2-amino-3-oxobutanoate + NADPH in the cytoplasm. L-allo-threonine dehydrogenase (EC 1.1.1.381), encoded by ODQ75099.1. Included by getModelFromHomology
- L-serine + NADP(+) -> H+ + L-alpha-formylglycine + NADPH in the cytoplasm. L-serine dehydrogenase (EC 1.1.1.381), encoded by ODQ75099.1. Included by getModelFromHomology
- L-serine + THF <-> 5,10-methylenetetrahydrofolate + H2O + L-glycine in the mitochondrion. glycine hydroxymethyltransferase (EC 2.1.2.1), encoded by ODQ74139.1. Included by getModelFromHomology
- H+ + L-glycine + succinyl-CoA -> 5-aminolevulinate + CO2 + CoA in the mitochondrion. 5-aminolevulinate synthase (EC 2.3.1.37), encoded by ODQ75480.1. Included by getModelFromHomology
- L-allothreonine -> acetaldehyde + L-glycine in the cytoplasm. L-allo-threonine aldolase (EC 4.1.2.48), encoded by ODQ76686.1 or ODQ76686.1. Included by getModelFromHomology
- L-threonine -> 2-oxobutanoate + ammonium in the mitochondrion. L-threonine deaminase (EC 4.3.1.19), encoded by ODQ69765.1. Included by getModelFromHomology
- 3-phosphonato-D-glycerate(3-) + NAD -> 3-phospho-hydroxypyruvate + H+ + NADH in the cytoplasm. phosphoglycerate dehydrogenase (EC 1.1.1.399, 1.1.1.95), encoded by ODQ74214.1 or ODQ70964.1 or ODQ76077.1. Included by getModelFromHomology
- 3-phospho-hydroxypyruvate + L-glutamate -> 2-oxoglutarate + 3-phospho-serine in the cytoplasm. phosphoserine transaminase (EC 2.6.1.52), encoded by ODQ72647.1. Included by getModelFromHomology
- 3-phospho-serine + H2O -> L-serine + phosphate in the cytoplasm. phosphoserine phosphatase (L-serine) (EC 3.1.3.3), encoded by ODQ70510.1 or ODQ72644.1. Included by getModelFromHomology
- L-homocysteine + L-serine -> H2O + L-cystathionine in the cytoplasm. cystathionine beta-synthase (EC 4.2.1.22), encoded by ODQ72517.1. Included by getModelFromHomology
- H2O + L-cystathionine -> 2-oxobutanoate + ammonium + L-cysteine in the cytoplasm. cystathionine g-lyase (EC 4.4.1.1), encoded by ODQ69215.1 or ODQ69215.1 or ODQ70612.1 or ODQ72613.1. Included by getModelFromHomology
- L-cysteine + O-succinyl-L-homoserine <-> H+ + L-cystathionine + succinate in the cytoplasm. O-succinylhomoserine lyase (L-cysteine) (EC 4.4.1.1), encoded by ODQ73735.1 or ODQ69215.1 or ODQ69215.1 or ODQ70612.1 or ODQ72613.1. Included by getModelFromHomology
- L-serine -> ammonium + pyruvate in the cytoplasm. L-serine deaminase (EC 4.3.1.17, 4.3.1.19), encoded by ODQ69765.1 or ODQ72615.1. Included by getModelFromHomology
- 1-C-(indol-3-yl)glycerol 3-phosphate + L-serine -> glyceraldehyde 3-phosphate + H2O + L-tryptophan in the cytoplasm. tryptophan synthase (indoleglycerol phosphate) (EC 4.2.1.20), encoded by ODQ71279.1 or ODQ71279.1. Included by getModelFromHomology
- L-serine <-> D-serine in the cytoplasm. serine racemase (EC 5.1.1.18), encoded by ODQ68930.1. Included by getModelFromHomology
- CoA + NAD + pyruvate -> acetyl-CoA + CO2 + NADH in the mitochondrion. pyruvate dehydrogenase (EC 1.2.4.1, 1.8.1.4, 2.3.1.12), encoded by ODQ70549.1 and ODQ74985.1 and ODQ76554.1 and ODQ71639.1 and ODQ75009.1. Included by getModelFromHomology
- sedoheptulose 1,7-bisphosphate -> phosphate + sedoheptulose 7-phosphate in the cytoplasm. sedoheptulose bisphosphatase (EC 3.1.3.37), encoded by ODQ74911.1. Included by getModelFromHomology
- dihydrolipoamide + NAD -> H+ + lipoamide + NADH in the mitochondrion. glycine-cleavage complex (lipoamide) (EC 1.2.4.2, 1.4.4.2, 1.8.1.4, 2.1.2.10, 2.3.1.61), encoded by (ODQ72966.1 and ODQ76554.1 and ODQ74141.1) or (ODQ72966.1 and ODQ76554.1 and ODQ74141.1) or ODQ74141.1. Included by getModelFromHomology
- 2-oxoglutarate + H+ + lipoamide -> CO2 + S(8)-succinyldihydrolipoamide in the mitochondrion. oxoglutarate dehydrogenase (lipoamide) (EC 1.2.4.2, 1.8.1.4, 2.3.1.61), encoded by ODQ72966.1 and ODQ76554.1 and ODQ74141.1. Included by getModelFromHomology
- CoA + S(8)-succinyldihydrolipoamide -> dihydrolipoamide + succinyl-CoA in the mitochondrion. oxoglutarate dehydrogenase (dihydrolipoamide S-succinyltransferase) (EC 1.2.4.2, 1.8.1.4, 2.3.1.61), encoded by ODQ72966.1 and ODQ76554.1 and ODQ74141.1. Included by getModelFromHomology

Subsystem: Glycine, serine and threonine metabolism